iCHO1766 (KontoravdiLab/Bilevel-strain-design): TRANSPORT, EXTRACELLULAR (part 2 of 9)
Organism: an organism or community that the file does not name
1433 reactions and 226 genes.

- Bicarbonate [cytosol] + prostaglandin F2alpha(1-) [extracellular space] + S-glutathionyl-ethacrynic-acid [cytosol] ⇌ Bicarbonate [extracellular space] + prostaglandin F2alpha(1-) [cytosol] + S-glutathionyl-ethacrynic-acid [extracellular space]. Resistance-Nodulation-Cell Division (RND) TCDB:2.A.60.1.5, no gene assigned.
- Bicarbonate [cytosol] + S-glutathionyl-ethacrynic-acid [cytosol] + prostaglandin-f2beta [extracellular space] ⇌ Bicarbonate [extracellular space] + S-glutathionyl-ethacrynic-acid [extracellular space] + prostaglandin-f2beta [cytosol]. Resistance-Nodulation-Cell Division (RND) TCDB:2.A.60.1.5, no gene assigned.
- Bicarbonate [cytosol] + S-glutathionyl-ethacrynic-acid [cytosol] + prostaglandin-g2 [extracellular space] ⇌ Bicarbonate [extracellular space] + S-glutathionyl-ethacrynic-acid [extracellular space] + prostaglandin-g2 [cytosol]. Resistance-Nodulation-Cell Division (RND) TCDB:2.A.60.1.5, no gene assigned.
- Bicarbonate [cytosol] + S-glutathionyl-ethacrynic-acid [cytosol] + prostaglandin H2(1-) [extracellular space] ⇌ Bicarbonate [extracellular space] + prostaglandin H2(1-) [cytosol] + S-glutathionyl-ethacrynic-acid [extracellular space]. Resistance-Nodulation-Cell Division (RND) TCDB:2.A.60.1.5, no gene assigned.
- Bicarbonate [cytosol] + S-glutathionyl-ethacrynic-acid [cytosol] + prostaglandin I2(1-) [extracellular space] ⇌ Bicarbonate [extracellular space] + S-glutathionyl-ethacrynic-acid [extracellular space] + prostaglandin I2(1-) [cytosol]. Resistance-Nodulation-Cell Division (RND) TCDB:2.A.60.1.5, no gene assigned.
- Bicarbonate [extracellular space] + histamium [cytosol] + S-glutathionyl-ethacrynic-acid [extracellular space] ⇌ Bicarbonate [cytosol] + histamium [extracellular space] + S-glutathionyl-ethacrynic-acid [cytosol]. Resistance-Nodulation-Cell Division (RND) TCDB:2.A.60.1.14, no gene assigned.
- H2O [cytosol] + ATP(4-) [cytosol] + S-glutathionyl-ethacrynic-acid [cytosol] → 2 H+ [cytosol] + ADP(3-) [cytosol] + phosphate [cytosol] + S-glutathionyl-ethacrynic-acid [extracellular space]. ATP-binding Cassette (ABC) TCDB:3.A.1.208.15, no gene assigned.
- Bicarbonate [extracellular space] + Norepinephrine [cytosol] + S-glutathionyl-ethacrynic-acid [extracellular space] ⇌ Bicarbonate [cytosol] + Norepinephrine [extracellular space] + S-glutathionyl-ethacrynic-acid [cytosol]. Resistance-Nodulation-Cell Division (RND) TCDB:2.A.60.1.14, no gene assigned.
- Bicarbonate [extracellular space] + serotonin(1+) [cytosol] + S-glutathionyl-ethacrynic-acid [extracellular space] ⇌ Bicarbonate [cytosol] + serotonin(1+) [extracellular space] + S-glutathionyl-ethacrynic-acid [cytosol]. Resistance-Nodulation-Cell Division (RND) TCDB:2.A.60.1.14, no gene assigned.
- Bicarbonate [extracellular space] + acetylcholine [cytosol] + S-glutathionyl-ethacrynic-acid [extracellular space] ⇌ Bicarbonate [cytosol] + acetylcholine [extracellular space] + S-glutathionyl-ethacrynic-acid [cytosol]. Resistance-Nodulation-Cell Division (RND) TCDB:2.A.60.1.14, no gene assigned.
- Bicarbonate [extracellular space] + dopaminium(1+) [cytosol] + S-glutathionyl-ethacrynic-acid [extracellular space] ⇌ Bicarbonate [cytosol] + dopaminium(1+) [extracellular space] + S-glutathionyl-ethacrynic-acid [cytosol]. Resistance-Nodulation-Cell Division (RND) TCDB:2.A.60.1.14, no gene assigned.
- 2 Sodium (1+) [extracellular space] + dopaminium(1+) [extracellular space] ⇌ 2 Sodium (1+) [cytosol] + dopaminium(1+) [cytosol]. Dopamine reversible transport in via sodium symport (1:2), encoded by (100773003) or (100774258).
- dopaminium(1+) [extracellular space] ⇌ dopaminium(1+) [cytosol]. Dopamine uniport, encoded by 100761164.
- 2 H2O [cytosol] + 2 ATP(4-) [cytosol] + 3 dopaminium(1+) [cytosol] → 2 H+ [cytosol] + 2 ADP(3-) [cytosol] + 2 phosphate [cytosol] + 3 dopaminium(1+) [extracellular space]. Dopamine secretion via secretory vesicle (ATP driven), encoded by (100755842) or (100774860).
- Bicarbonate [cytosol] + dopaminium(1+) [extracellular space] + Reduced glutathione [cytosol] ⇌ Bicarbonate [extracellular space] + dopaminium(1+) [cytosol] + Reduced glutathione [extracellular space]. Resistance-Nodulation-Cell Division (RND) TCDB:2.A.60.1.14, no gene assigned.
- Bicarbonate [extracellular space] + dopaminium(1+) [cytosol] + glutathionyl-leuc4 [extracellular space] ⇌ Bicarbonate [cytosol] + dopaminium(1+) [extracellular space] + glutathionyl-leuc4 [cytosol]. Resistance-Nodulation-Cell Division (RND) TCDB:2.A.60.1.14, no gene assigned.
- H2O [cytosol] + ATP(4-) [cytosol] + glutathionyl-leuc4 [cytosol] → 2 H+ [cytosol] + ADP(3-) [cytosol] + phosphate [cytosol] + glutathionyl-leuc4 [extracellular space]. ATP-binding Cassette (ABC) TCDB:3.A.1.208.15, no gene assigned.
- Bicarbonate [cytosol] + taurocholic acid [extracellular space] + glutathionyl-leuc4 [cytosol] ⇌ Bicarbonate [extracellular space] + taurocholic acid [cytosol] + glutathionyl-leuc4 [extracellular space]. Resistance-Nodulation-Cell Division (RND) TCDB:2.A.60.1.14, no gene assigned.
- Bicarbonate [cytosol] + glutathionyl-leuc4 [cytosol] + taurochenodeoxycholic acid [extracellular space] ⇌ Bicarbonate [extracellular space] + taurochenodeoxycholic acid [cytosol] + glutathionyl-leuc4 [extracellular space]. Resistance-Nodulation-Cell Division (RND) TCDB:2.A.60.1.14, no gene assigned.
- Bicarbonate [cytosol] + glutathionyl-leuc4 [cytosol] + sulfochenodeoxycholate [extracellular space] ⇌ Bicarbonate [extracellular space] + glutathionyl-leuc4 [extracellular space] + sulfochenodeoxycholate [cytosol]. Resistance-Nodulation-Cell Division (RND) TCDB:2.A.60.1.14, no gene assigned.
- Bicarbonate [cytosol] + bilirubin(2-) [extracellular space] + glutathionyl-leuc4 [cytosol] ⇌ Bicarbonate [extracellular space] + bilirubin(2-) [cytosol] + glutathionyl-leuc4 [extracellular space]. Resistance-Nodulation-Cell Division (RND) TCDB:2.A.60.1.14, no gene assigned.
- Bicarbonate [cytosol] + L-thyroxine [extracellular space] + glutathionyl-leuc4 [cytosol] ⇌ Bicarbonate [extracellular space] + L-thyroxine [cytosol] + glutathionyl-leuc4 [extracellular space]. Resistance-Nodulation-Cell Division (RND) TCDB:2.A.60.1.14, no gene assigned.
- Bicarbonate [cytosol] + 3,3',5-triiodo-L-thyronine [extracellular space] + glutathionyl-leuc4 [cytosol] ⇌ Bicarbonate [extracellular space] + 3,3',5-triiodo-L-thyronine [cytosol] + glutathionyl-leuc4 [extracellular space]. Resistance-Nodulation-Cell Division (RND) TCDB:2.A.60.1.14, no gene assigned.
- Bicarbonate [cytosol] + prostaglandin E2(1-) [extracellular space] + glutathionyl-leuc4 [cytosol] ⇌ Bicarbonate [extracellular space] + prostaglandin E2(1-) [cytosol] + glutathionyl-leuc4 [extracellular space]. Resistance-Nodulation-Cell Division (RND) TCDB:2.A.60.1.14, no gene assigned.
- Bicarbonate [cytosol] + arachidonate [extracellular space] + glutathionyl-leuc4 [cytosol] ⇌ Bicarbonate [extracellular space] + arachidonate [cytosol] + glutathionyl-leuc4 [extracellular space]. Resistance-Nodulation-Cell Division (RND) TCDB:2.A.60.1.5, no gene assigned.
- Bicarbonate [cytosol] + leukotriene C4(2-) [extracellular space] + glutathionyl-leuc4 [cytosol] ⇌ Bicarbonate [extracellular space] + leukotriene C4(2-) [cytosol] + glutathionyl-leuc4 [extracellular space]. Resistance-Nodulation-Cell Division (RND) TCDB:2.A.60.1.5, no gene assigned.
- Bicarbonate [cytosol] + estrone 3-sulfate(1-) [extracellular space] + glutathionyl-leuc4 [cytosol] ⇌ Bicarbonate [extracellular space] + estrone 3-sulfate(1-) [cytosol] + glutathionyl-leuc4 [extracellular space]. Resistance-Nodulation-Cell Division (RND) TCDB:2.A.60.1.5, no gene assigned.
- Bicarbonate [cytosol] + 3beta-hydroxyandrost-5-en-17-one 3-sulfate(1-) [extracellular space] + glutathionyl-leuc4 [cytosol] ⇌ Bicarbonate [extracellular space] + 3beta-hydroxyandrost-5-en-17-one 3-sulfate(1-) [cytosol] + glutathionyl-leuc4 [extracellular space]. Resistance-Nodulation-Cell Division (RND) TCDB:2.A.60.1.5, no gene assigned.
- Bicarbonate [cytosol] + glutathionyl-leuc4 [cytosol] + leukotriene D4(1-) [extracellular space] ⇌ Bicarbonate [extracellular space] + glutathionyl-leuc4 [extracellular space] + leukotriene D4(1-) [cytosol]. Resistance-Nodulation-Cell Division (RND) TCDB:2.A.60.1.5, no gene assigned.
- Bicarbonate [cytosol] + glutathionyl-leuc4 [cytosol] + leukotriene A4(1-) [extracellular space] ⇌ Bicarbonate [extracellular space] + leukotriene A4(1-) [cytosol] + glutathionyl-leuc4 [extracellular space]. Resistance-Nodulation-Cell Division (RND) TCDB:2.A.60.1.5, no gene assigned.
- Bicarbonate [cytosol] + glutathionyl-leuc4 [cytosol] + leukotriene B4(1-) [extracellular space] ⇌ Bicarbonate [extracellular space] + leukotriene B4(1-) [cytosol] + glutathionyl-leuc4 [extracellular space]. Resistance-Nodulation-Cell Division (RND) TCDB:2.A.60.1.5, no gene assigned.
- Bicarbonate [cytosol] + glutathionyl-leuc4 [cytosol] + leukotriene E4(1-) [extracellular space] ⇌ Bicarbonate [extracellular space] + leukotriene E4(1-) [cytosol] + glutathionyl-leuc4 [extracellular space]. Resistance-Nodulation-Cell Division (RND) TCDB:2.A.60.1.5, no gene assigned.
- Bicarbonate [cytosol] + glutathionyl-leuc4 [cytosol] + leukotriene F4 [extracellular space] ⇌ Bicarbonate [extracellular space] + leukotriene F4 [cytosol] + glutathionyl-leuc4 [extracellular space]. Resistance-Nodulation-Cell Division (RND) TCDB:2.A.60.1.5, no gene assigned.
- Bicarbonate [cytosol] + Bilirubin monoglucuronide [extracellular space] + glutathionyl-leuc4 [cytosol] ⇌ Bicarbonate [extracellular space] + Bilirubin monoglucuronide [cytosol] + glutathionyl-leuc4 [extracellular space]. Resistance-Nodulation-Cell Division (RND) TCDB:2.A.60.1.5, no gene assigned.
- Bicarbonate [cytosol] + glutathionyl-leuc4 [cytosol] + prostaglandin A1(1-) [extracellular space] ⇌ Bicarbonate [extracellular space] + glutathionyl-leuc4 [extracellular space] + prostaglandin A1(1-) [cytosol]. Resistance-Nodulation-Cell Division (RND) TCDB:2.A.60.1.5, no gene assigned.
- Bicarbonate [cytosol] + glutathionyl-leuc4 [cytosol] + Prostaglandin A2 [extracellular space] ⇌ Bicarbonate [extracellular space] + glutathionyl-leuc4 [extracellular space] + Prostaglandin A2 [cytosol]. Resistance-Nodulation-Cell Division (RND) TCDB:2.A.60.1.5, no gene assigned.
- Bicarbonate [cytosol] + glutathionyl-leuc4 [cytosol] + prostaglandin-b1 [extracellular space] ⇌ Bicarbonate [extracellular space] + glutathionyl-leuc4 [extracellular space] + prostaglandin-b1 [cytosol]. Resistance-Nodulation-Cell Division (RND) TCDB:2.A.60.1.5, no gene assigned.
- Bicarbonate [cytosol] + glutathionyl-leuc4 [cytosol] + prostaglandin-b2 [extracellular space] ⇌ Bicarbonate [extracellular space] + glutathionyl-leuc4 [extracellular space] + prostaglandin-b2 [cytosol]. Resistance-Nodulation-Cell Division (RND) TCDB:2.A.60.1.5, no gene assigned.
- Bicarbonate [cytosol] + glutathionyl-leuc4 [cytosol] + prostaglandin C1(1-) [extracellular space] ⇌ Bicarbonate [extracellular space] + glutathionyl-leuc4 [extracellular space] + prostaglandin C1(1-) [cytosol]. Resistance-Nodulation-Cell Division (RND) TCDB:2.A.60.1.5, no gene assigned.
- Bicarbonate [cytosol] + glutathionyl-leuc4 [cytosol] + prostaglandin-c2 [extracellular space] ⇌ Bicarbonate [extracellular space] + glutathionyl-leuc4 [extracellular space] + prostaglandin-c2 [cytosol]. Resistance-Nodulation-Cell Division (RND) TCDB:2.A.60.1.5, no gene assigned.
- Bicarbonate [cytosol] + glutathionyl-leuc4 [cytosol] + prostaglandin-d1 [extracellular space] ⇌ Bicarbonate [extracellular space] + glutathionyl-leuc4 [extracellular space] + prostaglandin-d1 [cytosol]. Resistance-Nodulation-Cell Division (RND) TCDB:2.A.60.1.5, no gene assigned.
- Bicarbonate [cytosol] + prostaglandin D2(1-) [extracellular space] + glutathionyl-leuc4 [cytosol] ⇌ Bicarbonate [extracellular space] + prostaglandin D2(1-) [cytosol] + glutathionyl-leuc4 [extracellular space]. Resistance-Nodulation-Cell Division (RND) TCDB:2.A.60.1.5, no gene assigned.
- Bicarbonate [cytosol] + glutathionyl-leuc4 [cytosol] + prostaglandin-d3 [extracellular space] ⇌ Bicarbonate [extracellular space] + glutathionyl-leuc4 [extracellular space] + prostaglandin-d3 [cytosol]. Resistance-Nodulation-Cell Division (RND) TCDB:2.A.60.1.5, no gene assigned.
- Bicarbonate [cytosol] + prostaglandin E1(1-) [extracellular space] + glutathionyl-leuc4 [cytosol] ⇌ Bicarbonate [extracellular space] + prostaglandin E1(1-) [cytosol] + glutathionyl-leuc4 [extracellular space]. Resistance-Nodulation-Cell Division (RND) TCDB:2.A.60.1.5, no gene assigned.
- Bicarbonate [cytosol] + glutathionyl-leuc4 [cytosol] + Prostaglandin E3 [extracellular space] ⇌ Bicarbonate [extracellular space] + glutathionyl-leuc4 [extracellular space] + Prostaglandin E3 [cytosol]. Resistance-Nodulation-Cell Division (RND) TCDB:2.A.60.1.5, no gene assigned.
- Bicarbonate [cytosol] + glutathionyl-leuc4 [cytosol] + prostaglandin-f1alpha [extracellular space] ⇌ Bicarbonate [extracellular space] + glutathionyl-leuc4 [extracellular space] + prostaglandin-f1alpha [cytosol]. Resistance-Nodulation-Cell Division (RND) TCDB:2.A.60.1.5, no gene assigned.
- Bicarbonate [cytosol] + prostaglandin F2alpha(1-) [extracellular space] + glutathionyl-leuc4 [cytosol] ⇌ Bicarbonate [extracellular space] + prostaglandin F2alpha(1-) [cytosol] + glutathionyl-leuc4 [extracellular space]. Resistance-Nodulation-Cell Division (RND) TCDB:2.A.60.1.5, no gene assigned.
- Bicarbonate [cytosol] + glutathionyl-leuc4 [cytosol] + prostaglandin-f2beta [extracellular space] ⇌ Bicarbonate [extracellular space] + glutathionyl-leuc4 [extracellular space] + prostaglandin-f2beta [cytosol]. Resistance-Nodulation-Cell Division (RND) TCDB:2.A.60.1.5, no gene assigned.
- Bicarbonate [cytosol] + glutathionyl-leuc4 [cytosol] + prostaglandin-g2 [extracellular space] ⇌ Bicarbonate [extracellular space] + glutathionyl-leuc4 [extracellular space] + prostaglandin-g2 [cytosol]. Resistance-Nodulation-Cell Division (RND) TCDB:2.A.60.1.5, no gene assigned.
- Bicarbonate [cytosol] + glutathionyl-leuc4 [cytosol] + prostaglandin H2(1-) [extracellular space] ⇌ Bicarbonate [extracellular space] + prostaglandin H2(1-) [cytosol] + glutathionyl-leuc4 [extracellular space]. Resistance-Nodulation-Cell Division (RND) TCDB:2.A.60.1.5, no gene assigned.
- Bicarbonate [cytosol] + glutathionyl-leuc4 [cytosol] + prostaglandin I2(1-) [extracellular space] ⇌ Bicarbonate [extracellular space] + glutathionyl-leuc4 [extracellular space] + prostaglandin I2(1-) [cytosol]. Resistance-Nodulation-Cell Division (RND) TCDB:2.A.60.1.5, no gene assigned.
- Bicarbonate [extracellular space] + histamium [cytosol] + glutathionyl-leuc4 [extracellular space] ⇌ Bicarbonate [cytosol] + histamium [extracellular space] + glutathionyl-leuc4 [cytosol]. Resistance-Nodulation-Cell Division (RND) TCDB:2.A.60.1.14, no gene assigned.
- Bicarbonate [extracellular space] + Norepinephrine [cytosol] + glutathionyl-leuc4 [extracellular space] ⇌ Bicarbonate [cytosol] + Norepinephrine [extracellular space] + glutathionyl-leuc4 [cytosol]. Resistance-Nodulation-Cell Division (RND) TCDB:2.A.60.1.14, no gene assigned.
- Bicarbonate [extracellular space] + serotonin(1+) [cytosol] + glutathionyl-leuc4 [extracellular space] ⇌ Bicarbonate [cytosol] + serotonin(1+) [extracellular space] + glutathionyl-leuc4 [cytosol]. Resistance-Nodulation-Cell Division (RND) TCDB:2.A.60.1.14, no gene assigned.
- Bicarbonate [extracellular space] + acetylcholine [cytosol] + glutathionyl-leuc4 [extracellular space] ⇌ Bicarbonate [cytosol] + acetylcholine [extracellular space] + glutathionyl-leuc4 [cytosol]. Resistance-Nodulation-Cell Division (RND) TCDB:2.A.60.1.14, no gene assigned.
- Bicarbonate [cytosol] + Reduced glutathione [cytosol] + acetylcholine [extracellular space] ⇌ Bicarbonate [extracellular space] + Reduced glutathione [extracellular space] + acetylcholine [cytosol]. Resistance-Nodulation-Cell Division (RND) TCDB:2.A.60.1.14, no gene assigned.
- 2 H2O [cytosol] + 2 ATP(4-) [cytosol] + 3 acetylcholine [cytosol] → 2 H+ [cytosol] + 2 ADP(3-) [cytosol] + 2 phosphate [cytosol] + 3 acetylcholine [extracellular space]. Acetylcholine secretion via secretory vesicle (ATP driven), encoded by 100770013.
- acetylcholine [extracellular space] ⇌ acetylcholine [cytosol]. Major Facilitator(MFS) TCDB:2.A.1.19.1, no gene assigned.
- Bicarbonate [extracellular space] + acetylcholine [cytosol] + S-glutathionyl-2-4-dinitrobenzene [extracellular space] ⇌ Bicarbonate [cytosol] + acetylcholine [extracellular space] + S-glutathionyl-2-4-dinitrobenzene [cytosol]. Resistance-Nodulation-Cell Division (RND) TCDB:2.A.60.1.14, no gene assigned.
- H2O [cytosol] + ATP(4-) [cytosol] + S-glutathionyl-2-4-dinitrobenzene [cytosol] → 2 H+ [cytosol] + ADP(3-) [cytosol] + phosphate [cytosol] + S-glutathionyl-2-4-dinitrobenzene [extracellular space]. ATP-binding Cassette (ABC) TCDB:3.A.1.208.15, no gene assigned.
- Bicarbonate [cytosol] + S-glutathionyl-2-4-dinitrobenzene [cytosol] + leukotriene A4(1-) [extracellular space] ⇌ Bicarbonate [extracellular space] + leukotriene A4(1-) [cytosol] + S-glutathionyl-2-4-dinitrobenzene [extracellular space]. Resistance-Nodulation-Cell Division (RND) TCDB:2.A.60.1.5, no gene assigned.
- Bicarbonate [cytosol] + S-glutathionyl-2-4-dinitrobenzene [cytosol] + leukotriene B4(1-) [extracellular space] ⇌ Bicarbonate [extracellular space] + leukotriene B4(1-) [cytosol] + S-glutathionyl-2-4-dinitrobenzene [extracellular space]. Resistance-Nodulation-Cell Division (RND) TCDB:2.A.60.1.5, no gene assigned.
- Bicarbonate [cytosol] + S-glutathionyl-2-4-dinitrobenzene [cytosol] + leukotriene E4(1-) [extracellular space] ⇌ Bicarbonate [extracellular space] + leukotriene E4(1-) [cytosol] + S-glutathionyl-2-4-dinitrobenzene [extracellular space]. Resistance-Nodulation-Cell Division (RND) TCDB:2.A.60.1.5, no gene assigned.
- Bicarbonate [cytosol] + S-glutathionyl-2-4-dinitrobenzene [cytosol] + leukotriene F4 [extracellular space] ⇌ Bicarbonate [extracellular space] + leukotriene F4 [cytosol] + S-glutathionyl-2-4-dinitrobenzene [extracellular space]. Resistance-Nodulation-Cell Division (RND) TCDB:2.A.60.1.5, no gene assigned.
- Bicarbonate [cytosol] + Bilirubin monoglucuronide [extracellular space] + S-glutathionyl-2-4-dinitrobenzene [cytosol] ⇌ Bicarbonate [extracellular space] + Bilirubin monoglucuronide [cytosol] + S-glutathionyl-2-4-dinitrobenzene [extracellular space]. Resistance-Nodulation-Cell Division (RND) TCDB:2.A.60.1.5, no gene assigned.
- Bicarbonate [cytosol] + S-glutathionyl-2-4-dinitrobenzene [cytosol] + prostaglandin A1(1-) [extracellular space] ⇌ Bicarbonate [extracellular space] + S-glutathionyl-2-4-dinitrobenzene [extracellular space] + prostaglandin A1(1-) [cytosol]. Resistance-Nodulation-Cell Division (RND) TCDB:2.A.60.1.5, no gene assigned.
- Bicarbonate [cytosol] + S-glutathionyl-2-4-dinitrobenzene [cytosol] + Prostaglandin A2 [extracellular space] ⇌ Bicarbonate [extracellular space] + S-glutathionyl-2-4-dinitrobenzene [extracellular space] + Prostaglandin A2 [cytosol]. Resistance-Nodulation-Cell Division (RND) TCDB:2.A.60.1.5, no gene assigned.
- Bicarbonate [cytosol] + S-glutathionyl-2-4-dinitrobenzene [cytosol] + prostaglandin-b1 [extracellular space] ⇌ Bicarbonate [extracellular space] + S-glutathionyl-2-4-dinitrobenzene [extracellular space] + prostaglandin-b1 [cytosol]. Resistance-Nodulation-Cell Division (RND) TCDB:2.A.60.1.5, no gene assigned.
- Bicarbonate [cytosol] + S-glutathionyl-2-4-dinitrobenzene [cytosol] + prostaglandin-b2 [extracellular space] ⇌ Bicarbonate [extracellular space] + S-glutathionyl-2-4-dinitrobenzene [extracellular space] + prostaglandin-b2 [cytosol]. Resistance-Nodulation-Cell Division (RND) TCDB:2.A.60.1.5, no gene assigned.
- Bicarbonate [cytosol] + S-glutathionyl-2-4-dinitrobenzene [cytosol] + prostaglandin C1(1-) [extracellular space] ⇌ Bicarbonate [extracellular space] + S-glutathionyl-2-4-dinitrobenzene [extracellular space] + prostaglandin C1(1-) [cytosol]. Resistance-Nodulation-Cell Division (RND) TCDB:2.A.60.1.5, no gene assigned.
- Bicarbonate [cytosol] + S-glutathionyl-2-4-dinitrobenzene [cytosol] + prostaglandin-c2 [extracellular space] ⇌ Bicarbonate [extracellular space] + S-glutathionyl-2-4-dinitrobenzene [extracellular space] + prostaglandin-c2 [cytosol]. Resistance-Nodulation-Cell Division (RND) TCDB:2.A.60.1.5, no gene assigned.
- Bicarbonate [cytosol] + S-glutathionyl-2-4-dinitrobenzene [cytosol] + prostaglandin-d1 [extracellular space] ⇌ Bicarbonate [extracellular space] + S-glutathionyl-2-4-dinitrobenzene [extracellular space] + prostaglandin-d1 [cytosol]. Resistance-Nodulation-Cell Division (RND) TCDB:2.A.60.1.5, no gene assigned.
- Bicarbonate [cytosol] + prostaglandin D2(1-) [extracellular space] + S-glutathionyl-2-4-dinitrobenzene [cytosol] ⇌ Bicarbonate [extracellular space] + prostaglandin D2(1-) [cytosol] + S-glutathionyl-2-4-dinitrobenzene [extracellular space]. Resistance-Nodulation-Cell Division (RND) TCDB:2.A.60.1.5, no gene assigned.
- Bicarbonate [cytosol] + S-glutathionyl-2-4-dinitrobenzene [cytosol] + prostaglandin-d3 [extracellular space] ⇌ Bicarbonate [extracellular space] + S-glutathionyl-2-4-dinitrobenzene [extracellular space] + prostaglandin-d3 [cytosol]. Resistance-Nodulation-Cell Division (RND) TCDB:2.A.60.1.5, no gene assigned.
- Bicarbonate [cytosol] + prostaglandin E1(1-) [extracellular space] + S-glutathionyl-2-4-dinitrobenzene [cytosol] ⇌ Bicarbonate [extracellular space] + prostaglandin E1(1-) [cytosol] + S-glutathionyl-2-4-dinitrobenzene [extracellular space]. Resistance-Nodulation-Cell Division (RND) TCDB:2.A.60.1.5, no gene assigned.
- Bicarbonate [cytosol] + S-glutathionyl-2-4-dinitrobenzene [cytosol] + Prostaglandin E3 [extracellular space] ⇌ Bicarbonate [extracellular space] + S-glutathionyl-2-4-dinitrobenzene [extracellular space] + Prostaglandin E3 [cytosol]. Resistance-Nodulation-Cell Division (RND) TCDB:2.A.60.1.5, no gene assigned.
- Bicarbonate [cytosol] + S-glutathionyl-2-4-dinitrobenzene [cytosol] + prostaglandin-f1alpha [extracellular space] ⇌ Bicarbonate [extracellular space] + S-glutathionyl-2-4-dinitrobenzene [extracellular space] + prostaglandin-f1alpha [cytosol]. Resistance-Nodulation-Cell Division (RND) TCDB:2.A.60.1.5, no gene assigned.
- Bicarbonate [cytosol] + prostaglandin F2alpha(1-) [extracellular space] + S-glutathionyl-2-4-dinitrobenzene [cytosol] ⇌ Bicarbonate [extracellular space] + prostaglandin F2alpha(1-) [cytosol] + S-glutathionyl-2-4-dinitrobenzene [extracellular space]. Resistance-Nodulation-Cell Division (RND) TCDB:2.A.60.1.5, no gene assigned.
- Bicarbonate [cytosol] + S-glutathionyl-2-4-dinitrobenzene [cytosol] + prostaglandin-f2beta [extracellular space] ⇌ Bicarbonate [extracellular space] + S-glutathionyl-2-4-dinitrobenzene [extracellular space] + prostaglandin-f2beta [cytosol]. Resistance-Nodulation-Cell Division (RND) TCDB:2.A.60.1.5, no gene assigned.
- Bicarbonate [cytosol] + S-glutathionyl-2-4-dinitrobenzene [cytosol] + prostaglandin-g2 [extracellular space] ⇌ Bicarbonate [extracellular space] + S-glutathionyl-2-4-dinitrobenzene [extracellular space] + prostaglandin-g2 [cytosol]. Resistance-Nodulation-Cell Division (RND) TCDB:2.A.60.1.5, no gene assigned.
- Bicarbonate [cytosol] + S-glutathionyl-2-4-dinitrobenzene [cytosol] + prostaglandin H2(1-) [extracellular space] ⇌ Bicarbonate [extracellular space] + prostaglandin H2(1-) [cytosol] + S-glutathionyl-2-4-dinitrobenzene [extracellular space]. Resistance-Nodulation-Cell Division (RND) TCDB:2.A.60.1.5, no gene assigned.
- Bicarbonate [cytosol] + S-glutathionyl-2-4-dinitrobenzene [cytosol] + prostaglandin I2(1-) [extracellular space] ⇌ Bicarbonate [extracellular space] + S-glutathionyl-2-4-dinitrobenzene [extracellular space] + prostaglandin I2(1-) [cytosol]. Resistance-Nodulation-Cell Division (RND) TCDB:2.A.60.1.5, no gene assigned.
- Bicarbonate [extracellular space] + histamium [cytosol] + S-glutathionyl-2-4-dinitrobenzene [extracellular space] ⇌ Bicarbonate [cytosol] + histamium [extracellular space] + S-glutathionyl-2-4-dinitrobenzene [cytosol]. Resistance-Nodulation-Cell Division (RND) TCDB:2.A.60.1.14, no gene assigned.
- Bicarbonate [extracellular space] + Norepinephrine [cytosol] + S-glutathionyl-2-4-dinitrobenzene [extracellular space] ⇌ Bicarbonate [cytosol] + Norepinephrine [extracellular space] + S-glutathionyl-2-4-dinitrobenzene [cytosol]. Resistance-Nodulation-Cell Division (RND) TCDB:2.A.60.1.14, no gene assigned.
- Bicarbonate [extracellular space] + serotonin(1+) [cytosol] + S-glutathionyl-2-4-dinitrobenzene [extracellular space] ⇌ Bicarbonate [cytosol] + serotonin(1+) [extracellular space] + S-glutathionyl-2-4-dinitrobenzene [cytosol]. Resistance-Nodulation-Cell Division (RND) TCDB:2.A.60.1.14, no gene assigned.
- Bicarbonate [extracellular space] + dopaminium(1+) [cytosol] + S-glutathionyl-2-4-dinitrobenzene [extracellular space] ⇌ Bicarbonate [cytosol] + dopaminium(1+) [extracellular space] + S-glutathionyl-2-4-dinitrobenzene [cytosol]. Resistance-Nodulation-Cell Division (RND) TCDB:2.A.60.1.14, no gene assigned.
- Bicarbonate [cytosol] + Bilirubin monoglucuronide [extracellular space] ⇌ Bicarbonate [extracellular space] + Bilirubin monoglucuronide [cytosol]. bilirubin monoglucuronide transport via bicarbonate countertransport, encoded by 100774298.
- H2O [cytosol] + ATP(4-) [cytosol] + Bilirubin monoglucuronide [cytosol] → H+ [cytosol] + ADP(3-) [cytosol] + phosphate [cytosol] + Bilirubin monoglucuronide [extracellular space]. bilirubin monoglucuronide transport MDR, encoded by (100689220) or (100689208).
- Bicarbonate [cytosol] + Bilirubin monoglucuronide [extracellular space] + Reduced glutathione [cytosol] ⇌ Bicarbonate [extracellular space] + Bilirubin monoglucuronide [cytosol] + Reduced glutathione [extracellular space]. Resistance-Nodulation-Cell Division (RND) TCDB:2.A.60.1.5, no gene assigned.
- Bilirubin monoglucuronide [extracellular space] ⇌ Bilirubin monoglucuronide [cytosol]. Organic anion transporter 5 Utilized transport, no gene assigned.
- Bicarbonate [cytosol] + Reduced glutathione [cytosol] + 20-Hydroxyeicosatetraenoic acid;20-HETE [extracellular space] ⇌ Bicarbonate [extracellular space] + Reduced glutathione [extracellular space] + 20-Hydroxyeicosatetraenoic acid;20-HETE [cytosol]. Resistance-Nodulation-Cell Division (RND) TCDB:2.A.60.1.2, no gene assigned.
- Bicarbonate [cytosol] + Cholate [extracellular space] + Reduced glutathione [cytosol] ⇌ Bicarbonate [extracellular space] + Cholate [cytosol] + Reduced glutathione [extracellular space]. Resistance-Nodulation-Cell Division (RND) TCDB:2.A.60.1.14, no gene assigned.
- Bicarbonate [cytosol] + Cholate [extracellular space] ⇌ Bicarbonate [extracellular space] + Cholate [cytosol]. cholate transport via bicarbonate countertransport, encoded by (100771487) or (100774298) or (100771780).
- H2O [cytosol] + ATP(4-) [cytosol] + Cholate [cytosol] → H+ [cytosol] + ADP(3-) [cytosol] + phosphate [cytosol] + Cholate [extracellular space]. ABC bile acid transporter, encoded by (100767558) or (100762480).
- 2 Sodium (1+) [extracellular space] + Cholate [extracellular space] → 2 Sodium (1+) [cytosol] + Cholate [cytosol]. cholate transport via sodium cotransport, encoded by (100756998) or (100689396).
- 2 Sodium (1+) [extracellular space] + 4-Aminobutanoate, GABA [extracellular space] ⇌ 2 Sodium (1+) [cytosol] + 4-Aminobutanoate, GABA [cytosol]. 4-aminobutyrate reversible transport in via sodium symport (1:2), encoded by (100752749) or (100760370) or (100752493) or (100752445).
- H+ [extracellular space] + 4-Aminobutanoate, GABA [extracellular space] ⇌ H+ [cytosol] + 4-Aminobutanoate, GABA [cytosol]. 4-aminobutyrate reversible transport in via proton symport, encoded by (100765800) or (100766093).
- H2O [cytosol] + ATP(4-) [cytosol] + 3 4-Aminobutanoate, GABA [cytosol] → H+ [cytosol] + ADP(3-) [cytosol] + phosphate [cytosol] + 3 4-Aminobutanoate, GABA [extracellular space]. GABA secretion via secretory vesicle (ATP driven), encoded by 100760747.
- H+ [cytosol] + 2 Sodium (1+) [extracellular space] + L-alanine [extracellular space] ⇌ H+ [extracellular space] + 2 Sodium (1+) [cytosol] + L-alanine [cytosol]. Alanine transport (Na, H coupled), encoded by (100767098) or (100754504).
- H+ [extracellular space] + L-alanine [extracellular space] ⇌ H+ [cytosol] + L-alanine [cytosol]. L-alanine reversible transport via proton symport, encoded by (100765800) or (100766093).
- Sodium (1+) [extracellular space] + L-alanine [cytosol] + L-asparagine [extracellular space] → Sodium (1+) [cytosol] + L-alanine [extracellular space] + L-asparagine [cytosol]. L-alanine/L-asparagine Na-dependent exchange (Asn-L in), encoded by 100763902.
- Sodium (1+) [extracellular space] + trans-4-hydroxy-L-proline [cytosol] + L-alanine [extracellular space] → Sodium (1+) [cytosol] + L-alanine [cytosol] + trans-4-hydroxy-L-proline [extracellular space]. exit of hydroxy-proline across the basolateral surface of enterocytes, encoded by 100689351.
- trans-4-hydroxy-L-proline [extracellular space] ⇌ trans-4-hydroxy-L-proline [mitochondrion]. Transport of trans-4-hydroxy-L-proline, no gene assigned.
- Sodium (1+) [extracellular space] + L-alanine [cytosol] + L-cysteine [extracellular space] → Sodium (1+) [cytosol] + L-alanine [extracellular space] + L-cysteine [cytosol]. L-alanine/L-cysteine Na-dependent exchange (Cys-L in), encoded by (100689351) or (100763902).
- Sodium (1+) [extracellular space] + L-alanine [extracellular space] + L-asparagine [cytosol] → Sodium (1+) [cytosol] + L-alanine [cytosol] + L-asparagine [extracellular space]. L-alanine/L-asparagine Na-dependent exchange (Ala-L in), encoded by 100763902.
- Sodium (1+) [extracellular space] + L-alanine [cytosol] + L-glutamine [extracellular space] → Sodium (1+) [cytosol] + L-alanine [extracellular space] + L-glutamine [cytosol]. L-alanine/L-glutamine Na-dependent exchange (Gln-L in), encoded by 100763902.
- Sodium (1+) [extracellular space] + L-alanine [extracellular space] + L-cysteine [cytosol] → Sodium (1+) [cytosol] + L-alanine [cytosol] + L-cysteine [extracellular space]. L-alanine/L-cysteine Na-dependent exchange (Ala-L in), encoded by (100689351) or (100763902).
- Sodium (1+) [extracellular space] + L-alanine [cytosol] + Glycine [extracellular space] → Glycine [cytosol] + Sodium (1+) [cytosol] + L-alanine [extracellular space]. Y+LAT2 Utilized transport, encoded by 100760403 and 100689315.
- Sodium (1+) [extracellular space] + L-alanine [extracellular space] + L-glutamine [cytosol] → Sodium (1+) [cytosol] + L-alanine [cytosol] + L-glutamine [extracellular space]. L-alanine/L-glutamine Na-dependent exchange (Ala-L in), encoded by 100763902.
- Sodium (1+) [extracellular space] + L-alanine [cytosol] + L-methionine [extracellular space] → L-methionine [cytosol] + Sodium (1+) [cytosol] + L-alanine [extracellular space]. Y+LAT2 Utilized transport, encoded by 100760403 and 100689315.
- Sodium (1+) [extracellular space] + L-alanine [extracellular space] + L-serine [cytosol] → Sodium (1+) [cytosol] + L-alanine [cytosol] + L-serine [extracellular space]. L-alanine/L-serine Na-dependent exchange (Ala-L in), encoded by (100689351) or (100763902).
- Sodium (1+) [extracellular space] + L-alanine [cytosol] + L-tryptophan [extracellular space] → Sodium (1+) [cytosol] + L-alanine [extracellular space] + L-tryptophan [cytosol]. Y+LAT2 Utilized transport, encoded by 100760403 and 100689315.
- Sodium (1+) [extracellular space] + L-alanine [extracellular space] → Sodium (1+) [cytosol] + L-alanine [cytosol]. Alanine-Sodium symporter, encoded by (100769511) or (100689188) or (100769795) or (100751194) or (100758864) or (100769158) or (100762871) or (100762288).
- Sodium (1+) [extracellular space] + L-alanine [cytosol] + L-phenylalanine [extracellular space] → L-phenylalanine [cytosol] + Sodium (1+) [cytosol] + L-alanine [extracellular space]. Y+LAT2 Utilized transport, encoded by 100760403 and 100689315.
- Sodium (1+) [extracellular space] + L-alanine [extracellular space] + L-threonine [cytosol] → Sodium (1+) [cytosol] + L-alanine [cytosol] + L-threonine [extracellular space]. L-alanine/L-threonine Na-dependent exchange (Ala-L in), encoded by (100689351) or (100763902).
- Sodium (1+) [extracellular space] + L-alanine [cytosol] + L-tyrosine [extracellular space] → Sodium (1+) [cytosol] + L-alanine [extracellular space] + L-tyrosine [cytosol]. Y+LAT2 Utilized transport, encoded by 100760403 and 100689315.
- Glycine [cytosol] + Sodium (1+) [extracellular space] + L-alanine [extracellular space] → Sodium (1+) [cytosol] + L-alanine [cytosol] + Glycine [extracellular space]. Y+LAT2 Utilized transport, encoded by 100760403 and 100689315.
- Sodium (1+) [extracellular space] + L-alanine [cytosol] + L-leucine [extracellular space] → Sodium (1+) [cytosol] + L-alanine [extracellular space] + L-leucine [cytosol]. Y+LAT2 Utilized transport, encoded by 100760403 and 100689315.
- L-methionine [cytosol] + Sodium (1+) [extracellular space] + L-alanine [extracellular space] → Sodium (1+) [cytosol] + L-alanine [cytosol] + L-methionine [extracellular space]. Y+LAT2 Utilized transport, encoded by 100760403 and 100689315.
- Sodium (1+) [extracellular space] + L-alanine [cytosol] + L-proline [extracellular space] → L-proline [cytosol] + Sodium (1+) [cytosol] + L-alanine [extracellular space]. Y+LAT2 Utilized transport, encoded by 100760403 and 100689315.
- Sodium (1+) [extracellular space] + L-alanine [extracellular space] + L-tryptophan [cytosol] → Sodium (1+) [cytosol] + L-alanine [cytosol] + L-tryptophan [extracellular space]. Y+LAT2 Utilized transport, encoded by 100760403 and 100689315.
- Sodium (1+) [extracellular space] + L-alanine [cytosol] + L-valine [extracellular space] → Sodium (1+) [cytosol] + L-alanine [extracellular space] + L-valine [cytosol]. Y+LAT2 Utilized transport, encoded by 100760403 and 100689315.
- L-phenylalanine [cytosol] + Sodium (1+) [extracellular space] + L-alanine [extracellular space] → Sodium (1+) [cytosol] + L-alanine [cytosol] + L-phenylalanine [extracellular space]. Y+LAT2 Utilized transport, encoded by 100760403 and 100689315.
- Sodium (1+) [extracellular space] + L-alanine [cytosol] + L-homoserine [extracellular space] → Sodium (1+) [cytosol] + L-alanine [extracellular space] + L-homoserine [cytosol]. Y+LAT2 Utilized transport, encoded by 100760403 and 100689315.
- Sodium (1+) [extracellular space] + L-alanine [extracellular space] + L-tyrosine [cytosol] → Sodium (1+) [cytosol] + L-alanine [cytosol] + L-tyrosine [extracellular space]. Y+LAT2 Utilized transport, encoded by 100760403 and 100689315.